Pathway: Carbon metabolism - Gordonia sihwensis
KEGG pathway gsi01200
Organism: Gordonia sihwensis (Prokaryotes > Bacteria > Actinomycetota > Gordonia)
The steps and any description are KEGG's general ones. This genome's genes are matched to them by orthology.
Class: Pathway map

Carbon metabolism is the most basic aspect of life. This map presents an overall view of central carbon metabolism, where the number of carbons is shown for each compound denoted by a circle, excluding a cofactor (CoA, CoM, THF, or THMPT) that is replaced by an asterisk. The map contains carbon utilization pathways of glycolysis (map00010), pentose phosphate pathway (map00030), and citrate cycle (map00020), and six known carbon fixation pathways (map00710 and map00720) as well as some pathways of methane metabolism (map00680). The six carbon fixation pathways are: (1) reductive pentose phosphate cycle (Calvin cycle) in plants and cyanobacteria that perform oxygenic photosynthesis, (2) reductive citrate cycle in photosynthetic green sulfur bacteria and some chemolithoautotrophs, (3) 3-hydroxypropionate bi-cycle in photosynthetic green nonsulfur bacteria, two variants of 4-hydroxybutyrate pathways in Crenarchaeota called (4) hydroxypropionate-hydroxybutyrate cycle and (5) dicarboxylate-hydroxybutyrate cycle, and (6) reductive acetyl-CoA pathway in methanogenic bacteria.

Pentose phosphate pathway (Pentose phosphate cycle) (module M00004, complete in this genome):
1) beta-D-Glucose 6-phosphate => D-Glucono-1,5-lactone 6-phosphate. beta-D-Glucose 6-phosphate + NADP+ <=> D-Glucono-1,5-lactone 6-phosphate + NADPH + H+ (R02736, EC 1.1.1.363, 1.1.1.49). Catalysed by glucose-6-phosphate 1-dehydrogenase: zwf (P5P27_09030). Alternatively: beta-D-Glucose 6-phosphate + NAD+ <=> D-Glucono-1,5-lactone 6-phosphate + NADH + H+ (R10907, EC 1.1.1.363). Catalysed by glucose-6-phosphate 1-dehydrogenase: zwf.
2) D-Glucono-1,5-lactone 6-phosphate => 6-Phospho-D-gluconate. D-Glucono-1,5-lactone 6-phosphate + H2O <=> 6-Phospho-D-gluconate (R02035, EC 3.1.1.31). Catalysed by 6-phosphogluconolactonase: pgl (P5P27_09020).
3) 6-Phospho-D-gluconate => D-Ribulose 5-phosphate. 6-Phospho-D-gluconate + NADP+ <=> D-Ribulose 5-phosphate + CO2 + NADPH + H+ (R01528, EC 1.1.1.44). Catalysed by 6-phosphogluconate dehydrogenase: gndA (P5P27_18925), gnd (P5P27_19170). Alternatively: 6-Phospho-D-gluconate + NAD+ <=> D-Ribulose 5-phosphate + CO2 + NADH + H+ (R10221, EC 1.1.1.343). Catalysed by 6-phosphogluconate dehydrogenase: gndA, gnd.
4) D-Ribulose 5-phosphate <=> D-Xylulose 5-phosphate (R01529, EC 5.1.3.1). Catalysed by ribulose-phosphate 3-epimerase: rpe (P5P27_08920).
5) From the product of step 3: D-Ribulose 5-phosphate <=> D-Ribose 5-phosphate. D-Ribose 5-phosphate <=> D-Ribulose 5-phosphate (R01056, EC 5.3.1.6). Catalysed by ribose 5-phosphate isomerase B: P5P27_07260.
6) D-Ribose 5-phosphate + D-Xylulose 5-phosphate <=> Sedoheptulose 7-phosphate + D-Glyceraldehyde 3-phosphate. Sedoheptulose 7-phosphate + D-Glyceraldehyde 3-phosphate <=> D-Ribose 5-phosphate + D-Xylulose 5-phosphate (R01641, EC 2.2.1.1). Catalysed by transketolase: tkt (P5P27_09040).
7) Sedoheptulose 7-phosphate + D-Glyceraldehyde 3-phosphate <=> D-Erythrose 4-phosphate + D-Fructose 6-phosphate (R08575, EC 2.2.1.2). Catalysed by transaldolase: tal (P5P27_09035).
8) D-Erythrose 4-phosphate + D-Xylulose 5-phosphate <=> D-Fructose 6-phosphate + D-Glyceraldehyde 3-phosphate. D-Fructose 6-phosphate + D-Glyceraldehyde 3-phosphate <=> D-Erythrose 4-phosphate + D-Xylulose 5-phosphate (R01067, EC 2.2.1.1). Catalysed by transketolase: tkt.
9) D-Fructose 6-phosphate <=> alpha-D-Glucose 6-phosphate. alpha-D-Glucose 6-phosphate <=> D-Fructose 6-phosphate (R13199, EC 5.3.1.9). Catalysed by glucose-6-phosphate isomerase: pgi (P5P27_02985).
10) alpha-D-Glucose 6-phosphate <=> beta-D-Glucose 6-phosphate (R02739, EC 5.3.1.9). Catalysed by glucose-6-phosphate isomerase: pgi.

Glycolysis (Embden-Meyerhof pathway), glucose => pyruvate (module M00001, complete in this genome):
1) alpha-D-Glucose => alpha-D-Glucose 6-phosphate. ATP + alpha-D-Glucose <=> ADP + alpha-D-Glucose 6-phosphate (R01786, EC 2.7.1.2). Catalysed by glucokinase: P5P27_11390. Alternatively: Polyphosphate + alpha-D-Glucose <=> Polyphosphate + alpha-D-Glucose 6-phosphate (R02189, EC 2.7.1.63). Catalysed by polyphosphate glucokinase: P5P27_08325.
2) alpha-D-Glucose 6-phosphate <=> D-Fructose 6-phosphate. Reaction R13199 (pgi), as in step 9 of module M00004.
3) D-Fructose 6-phosphate => D-Fructose 1,6-bisphosphate. ATP + D-Fructose 6-phosphate <=> ADP + D-Fructose 1,6-bisphosphate (R00756, EC 2.7.1.11). Catalysed by ATP-dependent phosphofructokinase / diphosphate-dependent phosphofructokinase: P5P27_13455.
4) D-Fructose 1,6-bisphosphate <=> Glycerone phosphate + D-Glyceraldehyde 3-phosphate (R01068, EC 4.1.2.13). Catalysed by fructose-bisphosphate aldolase, class II: fbaA (P5P27_16615); fructose-bisphosphate aldolase / 2-amino-3,7-dideoxy-D-threo-hept-6-ulosonate synthase: P5P27_03650.
5) Glycerone phosphate <=> D-Glyceraldehyde 3-phosphate. D-Glyceraldehyde 3-phosphate <=> Glycerone phosphate (R01015, EC 5.3.1.1). Catalysed by triosephosphate isomerase (TIM): tpiA (P5P27_08985).
6) D-Glyceraldehyde 3-phosphate <=> 3-Phospho-D-glyceroyl phosphate. D-Glyceraldehyde 3-phosphate + Orthophosphate + NAD+ <=> 3-Phospho-D-glyceroyl phosphate + NADH + H+ (R01061, EC 1.2.1.12). Catalysed by glyceraldehyde 3-phosphate dehydrogenase (phosphorylating): gap (P5P27_08975).
7) 3-Phospho-D-glyceroyl phosphate <=> 3-Phospho-D-glycerate. ATP + 3-Phospho-D-glycerate <=> ADP + 3-Phospho-D-glyceroyl phosphate (R01512, EC 2.7.2.3). Catalysed by phosphoglycerate kinase: P5P27_08980.
8) 3-Phospho-D-glycerate <=> 2-Phospho-D-glycerate. 2-Phospho-D-glycerate <=> 3-Phospho-D-glycerate (R01518, EC 5.4.2.11). Catalysed by 2,3-bisphosphoglycerate-dependent phosphoglycerate mutase: P5P27_01505.
9) 2-Phospho-D-glycerate <=> Phosphoenolpyruvate. 2-Phospho-D-glycerate <=> Phosphoenolpyruvate + H2O (R00658, EC 4.2.1.11). Catalysed by enolase 1/2/3: eno (P5P27_03845).
10) Phosphoenolpyruvate => Pyruvate. ATP + Pyruvate <=> ADP + Phosphoenolpyruvate (R00200, EC 2.7.1.40). Catalysed by pyruvate kinase: pyk (P5P27_10960).

Citrate cycle (TCA cycle, Krebs cycle) (module M00009, complete in this genome):
1) Acetyl-CoA + Oxaloacetate <=> Citrate. Citrate + CoA <=> Acetyl-CoA + H2O + Oxaloacetate (R00351, EC 2.3.3.1, 2.3.3.5). Catalysed by citrate synthase: P5P27_02835, P5P27_05070, P5P27_05075; 2-methylcitrate synthase: P5P27_05430.
2) Citrate => Isocitrate. Citrate <=> cis-Aconitate + H2O (R01325, EC 4.2.1.3). Catalysed by aconitate hydratase A / 2-methylisocitrate dehydratase: acnA (P5P27_09195). Then: Isocitrate <=> cis-Aconitate + H2O (R01900, EC 4.2.1.3). Catalysed by aconitate hydratase A / 2-methylisocitrate dehydratase: acnA. Alternatively: Citrate <=> Isocitrate (R01324, EC 4.2.1.3). Catalysed by aconitate hydratase A / 2-methylisocitrate dehydratase: acnA.
3) Isocitrate => 2-Oxoglutarate. Isocitrate + NADP+ <=> Oxalosuccinate + NADPH + H+ (R01899, EC 1.1.1.42). Catalysed by isocitrate dehydrogenase: P5P27_05130, P5P27_07035. Then: Oxalosuccinate <=> 2-Oxoglutarate + CO2 (R00268, EC 1.1.1.42). Catalysed by isocitrate dehydrogenase: P5P27_05130, P5P27_07035. Alternatively: Isocitrate + NADP+ <=> 2-Oxoglutarate + CO2 + NADPH + H+ (R00267, EC 1.1.1.42). Catalysed by isocitrate dehydrogenase: P5P27_05130, P5P27_07035.
4) 2-Oxoglutarate + Enzyme N6-(lipoyl)lysine => [Dihydrolipoyllysine-residue succinyltransferase] S-succinyldihydrolipoyllysine. 2-Oxoglutarate + Thiamin diphosphate <=> 3-Carboxy-1-hydroxypropyl-ThPP + CO2 (R00621, EC 1.2.4.2). Catalysed by multifunctional 2-oxoglutarate metabolism enzyme: P5P27_05725. Then: 3-Carboxy-1-hydroxypropyl-ThPP + Enzyme N6-(lipoyl)lysine <=> [Dihydrolipoyllysine-residue succinyltransferase] S-succinyldihydrolipoyllysine + Thiamin diphosphate (R03316, EC 1.2.4.2). Catalysed by multifunctional 2-oxoglutarate metabolism enzyme: P5P27_05725. Alternatively: 2-Oxoglutarate + Enzyme N6-(lipoyl)lysine <=> [Dihydrolipoyllysine-residue succinyltransferase] S-succinyldihydrolipoyllysine + CO2 (R01700, EC 1.2.4.2). Catalysed by multifunctional 2-oxoglutarate metabolism enzyme: P5P27_05725.
5) [Dihydrolipoyllysine-residue succinyltransferase] S-succinyldihydrolipoyllysine => Succinyl-CoA + Enzyme N6-(dihydrolipoyl)lysine. Succinyl-CoA + Enzyme N6-(dihydrolipoyl)lysine <=> CoA + [Dihydrolipoyllysine-residue succinyltransferase] S-succinyldihydrolipoyllysine (R02570, EC 2.3.1.61). Catalysed by multifunctional 2-oxoglutarate metabolism enzyme: P5P27_05725.
6) Enzyme N6-(dihydrolipoyl)lysine => Enzyme N6-(lipoyl)lysine. Enzyme N6-(dihydrolipoyl)lysine + NAD+ <=> Enzyme N6-(lipoyl)lysine + NADH + H+ (R07618, EC 1.8.1.4). Catalysed by dihydrolipoyl dehydrogenase: lpdA (P5P27_01060).
7) Succinyl-CoA <=> Succinate. ATP + Succinate + CoA <=> ADP + Orthophosphate + Succinyl-CoA (R00405, EC 6.2.1.5). Catalysed by succinyl-CoA synthetase alpha subunit: sucD (P5P27_03015); succinyl-CoA synthetase beta subunit: sucC (P5P27_03010).
8) Succinate <=> Fumarate. Quinone + Succinate <=> Hydroquinone + Fumarate (R02164, EC 1.3.5.1). Catalysed by succinate dehydrogenase flavoprotein subunit: sdhA (P5P27_05175); succinate dehydrogenase iron-sulfur subunit: P5P27_05170; succinate dehydrogenase cytochrome b subunit: sdhC (P5P27_05185); succinate dehydrogenase membrane anchor subunit: P5P27_05180.
9) Fumarate <=> (S)-Malate. (S)-Malate <=> Fumarate + H2O (R01082, EC 4.2.1.2). Catalysed by fumarate hydratase, class I: P5P27_04040; fumarate hydratase, class II: P5P27_04035.
10) (S)-Malate => Oxaloacetate. (S)-Malate + Quinone <=> Oxaloacetate + Hydroquinone (R00361, EC 1.1.5.4). Catalysed by malate dehydrogenase (quinone): P5P27_00570, mqo (P5P27_07730).

Methylcitrate cycle (module M00982, complete in this genome):
1) Oxaloacetate + Propanoyl-CoA <=> 2-Methylcitrate. 2-Methylcitrate + CoA <=> Propanoyl-CoA + Oxaloacetate + H2O (R00931, EC 2.3.3.5). Catalysed by 2-methylcitrate synthase: P5P27_05430.
2) 2-Methylcitrate => 2-Methyl-trans-aconitate. Reaction R11263. No gene is listed for this step.
3) 2-Methyl-trans-aconitate => (Z)-But-2-ene-1,2,3-tricarboxylate. Reaction R11264. No gene is listed for this step.
Alternative to steps 2-3: 2-Methylcitrate => (Z)-But-2-ene-1,2,3-tricarboxylate. 2-Methylcitrate <=> (Z)-But-2-ene-1,2,3-tricarboxylate + H2O (R04424, EC 4.2.1.79). Catalysed by 2-methylcitrate dehydratase: P5P27_05420.
4) (Z)-But-2-ene-1,2,3-tricarboxylate <=> (2S,3R)-3-Hydroxybutane-1,2,3-tricarboxylate. (2S,3R)-3-Hydroxybutane-1,2,3-tricarboxylate <=> (Z)-But-2-ene-1,2,3-tricarboxylate + H2O (R04425, EC 4.2.1.99). Catalysed by aconitate hydratase A / 2-methylisocitrate dehydratase: acnA.
5) (2S,3R)-3-Hydroxybutane-1,2,3-tricarboxylate <=> Succinate. (2S,3R)-3-Hydroxybutane-1,2,3-tricarboxylate <=> Pyruvate + Succinate (R00409, EC 4.1.3.30). Catalysed by isocitrate/methylisocitrate lyase: aceA (P5P27_01105); methylisocitrate lyase: prpB (P5P27_05425).
6) Succinate <=> Fumarate. Reaction R02164 (sdhA, P5P27_05170, sdhC, P5P27_05180), as in step 8 of module M00009.
7) Fumarate <=> (S)-Malate. Reaction R01082 (P5P27_04040, P5P27_04035), as in step 9 of module M00009.
8) (S)-Malate => Oxaloacetate. Reaction R00361 (P5P27_00570, mqo), as in step 10 of module M00009.

Glycine cleavage system (module M00621, complete in this genome):
1) Glycine + Lipoylprotein <=> [Protein]-S8-aminomethyldihydrolipoyllysine + CO2 (R03425, EC 1.4.4.2). Catalysed by glycine cleavage system P protein (glycine dehydrogenase): gcvP (P5P27_10230).
2) [Protein]-S8-aminomethyldihydrolipoyllysine + Tetrahydrofolate <=> Dihydrolipoylprotein + 5,10-Methylenetetrahydrofolate + Ammonia (R04125, EC 2.1.2.10). Catalysed by glycine cleavage system T protein (aminomethyltransferase): gcvT (P5P27_11550).
3) Dihydrolipoylprotein => Lipoylprotein. Dihydrolipoylprotein + NAD+ <=> Lipoylprotein + NADH + H+ (R03815, EC 1.8.1.4). Catalysed by dihydrolipoyl dehydrogenase: lpdA.
4) From the substrate of step 2: Glycine + Tetrahydrofolate => Ammonia + 5,10-Methylenetetrahydrofolate. Glycine + Tetrahydrofolate + NAD+ <=> 5,10-Methylenetetrahydrofolate + Ammonia + CO2 + NADH + H+ (R01221, EC 1.4.1.27). Catalysed by glycine cleavage system P protein (glycine dehydrogenase): gcvP; dihydrolipoyl dehydrogenase: lpdA; glycine cleavage system T protein (aminomethyltransferase): gcvT; glycine cleavage system H protein: gcvH (P5P27_10255).

Serine biosynthesis, glycerate-3P => serine (module M00020, complete in this genome):
1) 3-Phospho-D-glycerate => 3-Phosphonooxypyruvate. 3-Phospho-D-glycerate + NAD+ <=> 3-Phosphonooxypyruvate + NADH + H+ (R01513, EC 1.1.1.95). Catalysed by D-3-phosphoglycerate dehydrogenase / 2-oxoglutarate reductase: serA (P5P27_13385).
2) 3-Phosphonooxypyruvate => O-Phospho-L-serine. O-Phospho-L-serine + 2-Oxoglutarate <=> 3-Phosphonooxypyruvate + L-Glutamate (R04173, EC 2.6.1.52). Catalysed by phosphoserine aminotransferase: serC (P5P27_02790).
3) O-Phospho-L-serine => L-Serine. O-Phospho-L-serine + H2O <=> L-Serine + Orthophosphate (R00582, EC 3.1.3.3). Catalysed by phosphoserine phosphatase: serB (P5P27_13655).

Propanoyl-CoA metabolism, propanoyl-CoA => succinyl-CoA (module M00741, complete in this genome):
1) Propanoyl-CoA => (S)-Methylmalonyl-CoA. ATP + Propanoyl-CoA + HCO3- <=> ADP + Orthophosphate + (S)-Methylmalonyl-CoA (R01859, EC 6.4.1.3). Catalysed by acetyl-CoA/propionyl-CoA/long-chain acyl-CoA carboxylase, biotin carboxylase, biotin carboxyl carrier protein: P5P27_05465; acetyl-CoA/propionyl-CoA carboxylase carboxyl transferase subunit: P5P27_12415; propionyl-CoA/long-chain acyl-CoA carboxylase carboxyl transferase subunit: P5P27_05500; acyl-CoA carboxylase epsilon subunit: P5P27_05495.
2) (S)-Methylmalonyl-CoA => (R)-Methylmalonyl-CoA. (R)-Methylmalonyl-CoA <=> (S)-Methylmalonyl-CoA (R02765, EC 5.1.99.1). Catalysed by methylmalonyl-CoA/ethylmalonyl-CoA epimerase: mce (P5P27_05980).
3) (R)-Methylmalonyl-CoA <=> Succinyl-CoA (R00833, EC 5.4.99.2). Catalysed by methylmalonyl-CoA mutase: P5P27_09265, scpA (P5P27_09270).

Cysteine biosynthesis, serine => cysteine (module M00021, complete in this genome):
1) L-Serine => O-Acetyl-L-serine. L-Serine + Acetyl-CoA <=> O-Acetyl-L-serine + CoA (R00586, EC 2.3.1.30). Catalysed by serine O-acetyltransferase: cysE (P5P27_04920).
2) O-Acetyl-L-serine + Hydrogen sulfide => L-Cysteine. O-Acetyl-L-serine + Hydrogen sulfide <=> L-Cysteine + Acetate (R00897, EC 2.5.1.47). Catalysed by cysteine synthase: P5P27_01675, cysK (P5P27_04925).

Phosphate acetyltransferase-acetate kinase pathway, acetyl-CoA => acetate (module M00579, complete in this genome):
1) Acetyl-CoA <=> Acetyl phosphate. Acetyl-CoA + Orthophosphate <=> CoA + Acetyl phosphate (R00230, EC 2.3.1.8). Catalysed by phosphate acetyltransferase: pta (P5P27_00650).
2) Acetyl phosphate <=> Acetate. ATP + Acetate <=> ADP + Acetyl phosphate (R00315, EC 2.7.2.1). Catalysed by acetate kinase: P5P27_00655.

Reductive pentose phosphate cycle (Calvin cycle) (module M00165, partly present):
1) CO2 + D-Ribulose 1,5-bisphosphate => 3-Phospho-D-glycerate. Reaction R00024. No gene is listed for this step.
2) 3-Phospho-D-glycerate <=> 3-Phospho-D-glyceroyl phosphate. Reaction R01512 (P5P27_08980), as in step 7 of module M00001.
3) 3-Phospho-D-glyceroyl phosphate <=> D-Glyceraldehyde 3-phosphate. Reaction R01061 (gap), as in step 6 of module M00001.
4) D-Glyceraldehyde 3-phosphate <=> Glycerone phosphate. Reaction R01015 (tpiA), as in step 5 of module M00001.
5) D-Glyceraldehyde 3-phosphate + Glycerone phosphate <=> D-Fructose 1,6-bisphosphate. Reaction R01068 (fbaA, P5P27_03650), as in step 4 of module M00001.
6) D-Fructose 1,6-bisphosphate => D-Fructose 6-phosphate. D-Fructose 1,6-bisphosphate + H2O <=> D-Fructose 6-phosphate + Orthophosphate (R00762, EC 3.1.3.11). Catalysed by fructose-1,6-bisphosphatase II: glpX (P5P27_04305).
7) D-Fructose 6-phosphate + D-Glyceraldehyde 3-phosphate <=> D-Erythrose 4-phosphate + D-Xylulose 5-phosphate. Reaction R01067 (tkt), as in step 8 of module M00004.
8) D-Erythrose 4-phosphate + Glycerone phosphate => Sedoheptulose 1,7-bisphosphate. Sedoheptulose 1,7-bisphosphate <=> Glycerone phosphate + D-Erythrose 4-phosphate (R01829, EC 4.1.2.13). Catalysed by fructose-bisphosphate aldolase, class II: fbaA.
9) From the product of step 7: D-Erythrose 4-phosphate + D-Fructose 6-phosphate <=> Sedoheptulose 7-phosphate + D-Glyceraldehyde 3-phosphate. Reaction R08575 (tal), as in step 7 of module M00004.
10) From the product of step 8: Sedoheptulose 1,7-bisphosphate => Sedoheptulose 7-phosphate. Reaction R01845. No gene is listed for this step.
11) Sedoheptulose 7-phosphate + D-Glyceraldehyde 3-phosphate <=> D-Ribose 5-phosphate + D-Xylulose 5-phosphate. Reaction R01641 (tkt), as in step 6 of module M00004.
12) D-Ribose 5-phosphate <=> D-Ribulose 5-phosphate. Reaction R01056 (P5P27_07260), as in step 5 of module M00004.
13) From the product of step 11: D-Xylulose 5-phosphate <=> D-Ribulose 5-phosphate. Reaction R01529 (rpe), as in step 4 of module M00004.
14) D-Ribulose 5-phosphate => D-Ribulose 1,5-bisphosphate. Reaction R01523. No gene is listed for this step.

Glyoxylate cycle (module M00012, partly present):
1) Acetyl-CoA + Oxaloacetate <=> Citrate. Reaction R00351 (P5P27_02835, P5P27_05070, P5P27_05075, P5P27_05430), as in step 1 of module M00009.
2) Citrate => cis-Aconitate. Reaction R01325 (acnA), as in step 2 of module M00009.
3) cis-Aconitate => Isocitrate. Reaction R01900 (acnA), as in step 2 of module M00009.
4) Isocitrate => Glyoxylate. Isocitrate <=> Succinate + Glyoxylate (R00479, EC 4.1.3.1). Catalysed by isocitrate/methylisocitrate lyase: aceA.
5) Acetyl-CoA + Glyoxylate <=> (S)-Malate. (S)-Malate + CoA <=> Acetyl-CoA + H2O + Glyoxylate (R00472, EC 2.3.3.9). Catalysed by malate synthase: P5P27_10215.
6) (S)-Malate <=> Oxaloacetate. Reaction R00342. No gene is listed for this step.

Further reactions:
Acetyl-CoA => Malonyl-CoA. ATP + Acetyl-CoA + HCO3- <=> ADP + Orthophosphate + Malonyl-CoA (R00742, EC 6.4.1.2). Catalysed by acetyl-CoA/propionyl-CoA/long-chain acyl-CoA carboxylase, biotin carboxylase, biotin carboxyl carrier protein: P5P27_05465; acetyl-CoA/propionyl-CoA carboxylase carboxyl transferase subunit: P5P27_12415.
3-Hydroxypropionyl-CoA => Propenoyl-CoA. 3-Hydroxypropionyl-CoA <=> Propenoyl-CoA + H2O (R03045, EC 4.2.1.17). Catalysed by 3-hydroxyacyl-CoA dehydrogenase / enoyl-CoA hydratase / 3-hydroxybutyryl-CoA epimerase: P5P27_18255.
2-Methylfumaryl-CoA <=> 3-Methylfumaryl-CoA (R09283, EC 5.4.1.3). Catalysed by 2-methylfumaryl-CoA isomerase: P5P27_18550.
3-Methylfumaryl-CoA => (3S)-Citramalyl-CoA. 3-Methylfumaryl-CoA + H2O <=> (3S)-Citramalyl-CoA (R09282, EC 4.2.1.153). Catalysed by 3-methylfumaryl-CoA hydratase: P5P27_18580.
Crotonoyl-CoA <=> (S)-3-Hydroxybutanoyl-CoA. (S)-3-Hydroxybutanoyl-CoA <=> Crotonoyl-CoA + H2O (R03026, EC 4.2.1.17). Catalysed by 3-hydroxyacyl-CoA dehydrogenase / enoyl-CoA hydratase / 3-hydroxybutyryl-CoA epimerase: P5P27_18255.
(S)-3-Hydroxybutanoyl-CoA <=> Acetoacetyl-CoA. (S)-3-Hydroxybutanoyl-CoA + NAD+ <=> Acetoacetyl-CoA + NADH + H+ (R01975, EC 1.1.1.35). Catalysed by 3-hydroxyacyl-CoA dehydrogenase / enoyl-CoA hydratase / 3-hydroxybutyryl-CoA epimerase: P5P27_18255.
Acetoacetyl-CoA <=> Acetyl-CoA. 2 Acetyl-CoA <=> CoA + Acetoacetyl-CoA (R00238, EC 2.3.1.9). Catalysed by acetyl-CoA C-acetyltransferase: P5P27_00360, P5P27_00555, P5P27_00745, P5P27_01190, P5P27_01215, P5P27_04145, P5P27_05985, P5P27_06905, P5P27_13935, P5P27_16315, P5P27_18260.
Phosphoenolpyruvate => Oxaloacetate. Orthophosphate + Oxaloacetate <=> H2O + Phosphoenolpyruvate + CO2 (R00345, EC 4.1.1.31). Catalysed by phosphoenolpyruvate carboxylase: ppc (P5P27_08995).
(2S)-Ethylmalonyl-CoA <=> (2R)-Ethylmalonyl-CoA (R09979, EC 5.1.99.1). Catalysed by methylmalonyl-CoA/ethylmalonyl-CoA epimerase: mce.
Pyruvate => Oxaloacetate. ATP + Pyruvate + HCO3- <=> ADP + Orthophosphate + Oxaloacetate (R00344, EC 6.4.1.1). Catalysed by pyruvate carboxylase: P5P27_05435, P5P27_10850.
Hydrogen peroxide => Oxygen. 2 Hydrogen peroxide <=> Oxygen + 2 H2O (R00009, EC 1.11.1.6). Catalysed by catalase: P5P27_19675.
Glycine => L-Serine. 5,10-Methylenetetrahydrofolate + Glycine + H2O <=> Tetrahydrofolate + L-Serine (R00945, EC 2.1.2.1). Catalysed by glycine hydroxymethyltransferase: glyA (P5P27_04250), P5P27_05850.
(S)-Malate <=> Pyruvate. (S)-Malate + NAD+ <=> Pyruvate + CO2 + NADH + H+ (R00214, EC 1.1.1.38). Catalysed by malate dehydrogenase (oxaloacetate-decarboxylating): P5P27_17295.
Acetate => Acetyl-CoA. ATP + Acetate + CoA <=> AMP + Diphosphate + Acetyl-CoA (R00235, EC 6.2.1.1). Catalysed by acetyl-CoA synthetase: P5P27_00660, P5P27_16340, acs (P5P27_17765).
10-Formyltetrahydrofolate => 5,10-Methenyltetrahydrofolate. 5,10-Methenyltetrahydrofolate + H2O <=> 10-Formyltetrahydrofolate + H+ (R01655, EC 3.5.4.9). Catalysed by methylenetetrahydrofolate dehydrogenase (NADP+) / methenyltetrahydrofolate cyclohydrolase: P5P27_05105.
5,10-Methenyltetrahydrofolate => 5,10-Methylenetetrahydrofolate. 5,10-Methylenetetrahydrofolate + NADP+ <=> 5,10-Methenyltetrahydrofolate + NADPH (R01220, EC 1.5.1.5). Catalysed by methylenetetrahydrofolate dehydrogenase (NADP+) / methenyltetrahydrofolate cyclohydrolase: P5P27_05105.
5,10-Methylenetetrahydrofolate => 5-Methyltetrahydrofolate. 5-Methyltetrahydrofolate + NAD+ <=> 5,10-Methylenetetrahydrofolate + NADH + H+ (R07168, EC 1.5.1.54). Catalysed by methylenetetrahydrofolate reductase (NADH): P5P27_11335.
Propanoyl-CoA => Propenoyl-CoA. Propanoyl-CoA + Oxygen <=> Propenoyl-CoA + Hydrogen peroxide (R12356, EC 1.3.3.6). Catalysed by acyl-CoA oxidase: P5P27_08680.
3-Oxopropanoate => Acetyl-CoA. 3-Oxopropanoate + CoA + NAD+ <=> Acetyl-CoA + CO2 + NADH + H+ (R00705, EC 1.2.1.18, 1.2.1.27). Catalysed by malonate-semialdehyde dehydrogenase (acetylating) / methylmalonate-semialdehyde dehydrogenase: P5P27_13940, P5P27_19255.
3-Oxopropanoate => Acetyl-CoA. 3-Oxopropanoate + CoA + NADP+ <=> Acetyl-CoA + CO2 + NADPH + H+ (R00706, EC 1.2.1.18). Catalysed by malonate-semialdehyde dehydrogenase (acetylating) / methylmalonate-semialdehyde dehydrogenase: P5P27_13940, P5P27_19255.
D-Ribose 5-phosphate <=> 5-Phospho-alpha-D-ribose 1-diphosphate. ATP + D-Ribose 5-phosphate <=> AMP + 5-Phospho-alpha-D-ribose 1-diphosphate (R01049, EC 2.7.6.1). Catalysed by ribose-phosphate pyrophosphokinase: P5P27_03610.
2-Oxoglutarate <=> L-Glutamate. L-Glutamate + NADP+ + H2O <=> 2-Oxoglutarate + Ammonia + NADPH + H+ (R00248, EC 1.4.1.3). Catalysed by glutamate dehydrogenase (NAD(P)+): P5P27_16775.
Pyruvate => Acetyl-CoA. Pyruvate + CoA + NAD+ <=> Acetyl-CoA + CO2 + NADH + H+ (R00209, EC 1.2.1.104). Catalysed by pyruvate dehydrogenase E1 component: aceE (P5P27_12390); dihydrolipoyl dehydrogenase: lpdA; pyruvate dehydrogenase E2 component (dihydrolipoyllysine-residue acetyltransferase): sucB (P5P27_11560).
Butanoyl-CoA => Crotonoyl-CoA. Butanoyl-CoA + FAD <=> FADH2 + Crotonoyl-CoA (R01175, EC 1.3.3.6). Catalysed by acyl-CoA oxidase: P5P27_08680.
(S)-3-Hydroxybutanoyl-CoA <=> Acetoacetyl-CoA. (S)-3-Hydroxybutanoyl-CoA + NADP+ <=> Acetoacetyl-CoA + NADPH + H+ (R01976, EC 1.1.1.157). Catalysed by 3-hydroxybutyryl-CoA dehydrogenase: P5P27_01110, P5P27_04095, P5P27_10440, P5P27_14245, P5P27_20320, P5P27_20455.
2-Oxoglutarate => Succinyl-CoA. 2-Oxoglutarate + CoA + NAD+ <=> Succinyl-CoA + CO2 + NADH + H+ (R08549, EC 1.2.1.105). Catalysed by dihydrolipoyl dehydrogenase: lpdA; multifunctional 2-oxoglutarate metabolism enzyme: P5P27_05725.
alpha-D-Glucose 6-phosphate <=> beta-D-Fructose 6-phosphate (R02740, EC 5.3.1.9). Catalysed by glucose-6-phosphate isomerase: pgi.
L-Serine => Ammonia + Pyruvate. L-Serine <=> Pyruvate + Ammonia (R00220, EC 4.3.1.19). Catalysed by threonine dehydratase: ilvA (P5P27_11165).
Formate => CO2. Formate + NAD+ <=> H+ + CO2 + NADH (R00519, EC 1.17.1.9). Catalysed by formate dehydrogenase major subunit: fdnG (P5P27_14050); formate dehydrogenase iron-sulfur subunit: P5P27_14045.
Formaldehyde => Formate. 2 Formaldehyde + H2O <=> Formate + Methanol (R00614, EC 1.2.98.1). Catalysed by formaldehyde dismutase / methanol dehydrogenase: mdo (P5P27_05920).
Formaldehyde => Formate. S-(Hydroxymethyl)glutathione + NAD+ <=> S-Formylglutathione + NADH + H+ (R06983, EC 1.1.1.284). Catalysed by S-(hydroxymethyl)glutathione dehydrogenase / alcohol dehydrogenase: P5P27_12445.

Modules complete in this genome:
Serine biosynthesis, glycerate-3P => serine (M00020)
Cysteine biosynthesis, serine => cysteine (M00021)
Citrate cycle, first carbon oxidation, oxaloacetate => 2-oxoglutarate (M00010)
Citrate cycle, second carbon oxidation, 2-oxoglutarate => oxaloacetate (M00011)
Glycolysis, core module involving three-carbon compounds (M00002)
Pentose phosphate pathway (Pentose phosphate cycle) (M00004)
PRPP biosynthesis, ribose-5P => PRPP (M00005)
Pentose phosphate pathway, oxidative phase, glucose-6P => ribulose-5P (M00006)
Glycolysis (Embden-Meyerhof pathway), glucose => pyruvate (M00001)
Pentose phosphate pathway, non-oxidative phase, fructose-6P => ribose-5P (M00007)
Citrate cycle (TCA cycle, Krebs cycle) (M00009)
Propanoyl-CoA metabolism, propanoyl-CoA => succinyl-CoA (M00741)
Glycine cleavage system (M00621)
Phosphate acetyltransferase-acetate kinase pathway, acetyl-CoA => acetate (M00579)
Pyruvate oxidation, pyruvate => acetyl-CoA (M00307)
Methylcitrate cycle (M00982)
